Polyketide sugar unit biosynthesis - Paenarthrobacter sp. NyZ202
KEGG pathway pany00523
Organism: Paenarthrobacter sp. NyZ202 (Prokaryotes > Bacteria > Actinomycetota > Paenarthrobacter)
Projected from a reference pathway through KEGG orthologs, so not all of it need apply to this organism.
Only part of this genome's gene assignments is listed here.
Class: Metabolism > Metabolism of terpenoids and polyketides

## Reactions
dTDP-glucose => dTDP-4-oxo-6-deoxy-D-glucose. dTDP-glucose <=> dTDP-4-oxo-6-deoxy-D-glucose + H2O (R06513, EC 4.2.1.46). Catalysed by dTDP-glucose 4,6-dehydratase: rfbB (ACPFL9_11195).

## Modules complete in this genome
dTDP-L-Rha biosynthesis, Glc-1P => dTDP-L-Rha (M00793)
